Urea cycle in Staphylococcus epidermidis VCU126
Subsystem of AGORA2 Staphylococcus epidermidis VCU126, a genome-scale metabolic model of Staphylococcus epidermidis VCU126, version 2.01. It holds 9 reactions and 12 genes.

- Acetyl-CoA + L-glutamate -> N-acetyl-L-glutamate(2-) + CoA + H+ in the cytosol. N-acetylglutamate synthase (EC 2.3.1.1), encoded by 904342.3.2102_19_1.peg or 904342.3.2102_19_1.peg.
- N(2)-acetyl-L-ornithine + H2O <-> Acetate + Ornithine in the cytosol. Acetylornithine deacetylase, reversible (EC 3.5.1.14, 3.5.1.16), encoded by 904342.3.2100_8.peg.
- L-arginine + Glycine <-> guanidinoacetic acid + Ornithine in the cytosol. Glycine Amidinotransferase, Cytosolic (EC 2.1.4.1), encoded by WP_002484454.1 or SEVCU126_RS03875.
- Carbamoyl phosphate + Ornithine <-> L-citrulline + H+ + phosphate in the cytosol. ornithine carbamoyltransferase (EC 2.1.3.3), encoded by 904342.3.113_21.peg or 904342.3.802_21.peg.
- L-citrulline + H2O + 2 H+ -> CO2 + Ammonium + Ornithine in the cytosol. L Citrulline N5 carbamoyldihydrolase, encoded by SEVCU126_RS04735 or SEVCU126_RS03970 or WP_001830433.1.
- H+ + Ornithine -> CO2 + Putrescine in the cytosol. Ornithine Decarboxylase (EC 4.1.1.17), encoded by SEVCU126_RS10150 or WP_002446411.1.
- S-Adenosylmethioninamine + Putrescine -> 5-Methylthioadenosine + H+ + Spermidine in the cytosol. Spermidine Synthase (EC 2.5.1.16), no gene assigned.
- 2-acetamido-5-oxopentanoate + NADP+ + phosphate <-> N-acetyl-L-gamma-glutamyl phosphate(3-) + H+ + NADPH in the cytosol. N-acetyl-g-glutamyl-phosphate reductase (EC 1.2.1.38), encoded by 904342.3.2101.peg.
- L-Glutamate 5-semialdehyde -> 1-Pyrroline-5-carboxylate + H2O + H+ in the cytosol. L-Glutamate 5-Semialdehyde Dehydratase (Spontaneous), no gene assigned.

Genes: 904342.3.2102_19_1.peg, 904342.3.2100_8.peg, 904342.3.2101.peg, SEVCU126_RS04735, SEVCU126_RS03970, WP_001830433.1, WP_002484454.1, SEVCU126_RS03875, 904342.3.113_21.peg, 904342.3.802_21.peg, SEVCU126_RS10150, WP_002446411.1